AGORA2 Enterobacter aerogenes KCTC 2190: Butanoate metabolism
Organism: Enterobacter aerogenes KCTC 2190
9 reactions and 11 genes.

1. acetolactate decarboxylase, EC 4.1.1.5
   (S)-2-Acetolactate + H+ => (R)-Acetoin + CO2  (cytosol)
   Genes: g.55.peg.2299

2. acetoin dehydrogenase complex, EC 2.3.1.190
   (R)-Acetoin + CoA + NAD+ <=> Acetaldehyde + Acetyl-CoA + H+ + NADH  (cytosol)

3. R R butanediol dehydrogenase, EC 1.1.1.4
   R R 2 3 Butanediol + NAD+ <=> (R)-Acetoin + H+ + NADH  (cytosol)
   Genes: g.55.peg.2133

4. acyl-CoA dehydrogenase (butanoyl-CoA), EC 1.3.8.1
   crotonoyl-CoA(4-) + H+ + NADH <=> Butanoyl-CoA + NAD+  (cytosol)
   Genes: g.55.peg.1194 or g.55.peg.2287

5. (R)-3-Hydroxybutanoate:NAD+ oxidoreductase, EC 1.1.1.30
   (R)-3-hydroxybutyrate + NAD+ <=> Acetoacetate + H+ + NADH  (cytosol)
   Genes: g.55.peg.2032

6. acetoacetyl-CoA reductase reversible
   Acetoacetyl-CoA + H+ + NADPH => (S)-3-hydroxybutanoyl-CoA(4-) + NADP+  (cytosol)
   Genes: g.55.peg.2549 or g.55.peg.2549

7. (S)-3-Hydroxybutanoyl-coa[c] 3-epimerase, EC 5.1.2.3
   (S)-3-hydroxybutanoyl-CoA(4-) <=> (R)-3-hydroxybutanoyl-CoA(4-)  (cytosol)
   Genes: (g.55.peg.977 or g.55.peg.4641) or (g.55.peg.4641 or g.55.peg.977)

8. succinate-semialdehyde dehydrogenase (NAD), reversible, EC 1.2.1.16, 1.2.1.24
   H2O + NAD+ + Succinic semialdehyde <=> 2 H+ + NADH + Succinate  (cytosol)
   Genes: g.55.peg.3231 or g.55.peg.1355

9. succinate-semialdehyde dehydrogenase (NADP), reversible, EC 1.2.1.16
   H2O + NADP+ + Succinic semialdehyde <=> 2 H+ + NADPH + Succinate  (cytosol)
   Genes: g.55.peg.3231 or g.55.peg.1355 or g.55.peg.2813

Genes: g.55.peg.977, g.55.peg.4641, g.55.peg.2299, g.55.peg.1194, g.55.peg.2287, g.55.peg.2032, g.55.peg.2133, g.55.peg.2549, g.55.peg.3231, g.55.peg.1355, g.55.peg.2813